One subsystem of YL27 (AGStecher/OMM12-Resource), a genome-scale metabolic model of an organism or community that the file does not name: 12 reactions and 2 genes.

reaction | equation | compartment | EC | gene rule | PMID
Adenosine:phosphate alpha-D-ribosyltransferase | Phosphate + Adenosine <=> Adenine + Ribose 1-phosphate | cytosol | 2.4.2.1 | QQR08749_1 | -
Deoxyadenosine:orthophosphate ribosyltransferase | Phosphate + Deoxyadenosine <=> Adenine + deoxyribose-1-phosphate | cytosol | 2.4.2.1 | QQR08749_1 | -
Deoxyguanosine:orthophosphate ribosyltransferase | Phosphate + Deoxyguanosine <=> Guanine + deoxyribose-1-phosphate | cytosol | 2.4.2.1 | QQR08749_1 | -
guanosine:phosphate alpha-D-ribosyltransferase | Phosphate + Guanosine <=> Ribose 1-phosphate + Guanine | cytosol | 2.4.2.1 | QQR08749_1 | -
inosine:phosphate alpha-D-ribosyltransferase | Phosphate + Inosine <=> Ribose 1-phosphate + HYXN | cytosol | 2.4.2.1 | QQR08749_1 | -
Deoxyinosine:orthophosphate ribosyltransferase | Phosphate + Deoxyinosine <=> HYXN + deoxyribose-1-phosphate | cytosol | 2.4.2.1 | QQR08749_1 | -
deoxyuridine:orthophosphate 2-deoxy-D-ribosyltransferase | Phosphate + Deoxyuridine <=> Uracil + deoxyribose-1-phosphate | cytosol | 2.4.2.1 | QQR08749_1 | -
purine-nucleoside:phosphate ribosyltransferase | Phosphate + Nebularine <=> Ribose 1-phosphate + Purine | cytosol | 2.4.2.1 | QQR08749_1 | -
L-Fuculose-1-phosphate lactaldehyde-lyase | L-Fuculose1-phosphate <=> Glycerone-phosphate + L-Lactaldehyde | cytosol | 4.1.2.17 | QQR09501_1 | -
N-Ribosylnicotinamide:orthophosphate ribosyltransferase | Phosphate + N-Ribosylnicotinamide => H+ + Ribose 1-phosphate + Nicotinamide | cytosol | 2.4.2.1 | QQR08749_1 | -
Nicotinate D-ribonucleoside:orthophosphate ribosyltransferase | Phosphate + Nicotinate D-ribonucleoside => H+ + Ribose 1-phosphate + Niacin | cytosol | 2.4.2.1 | QQR08749_1 | -
Xanthosine:orthophosphate ribosyltransferase | Phosphate + Xanthosine => Ribose 1-phosphate + XAN | cytosol | 2.4.2.1 | QQR08749_1 | -

Genes: QQR08749_1, QQR09501_1

Subsystem: PWY-8440